AGORA2 Cutibacterium acnes HL072PA1: Folate metabolism
Organism: Cutibacterium acnes HL072PA1
30 reactions and 31 genes.

- chorismate + L-glutamine => 4-amino-4-deoxychorismate + L-glutamate in the cytosol. 4-amino-4-deoxychorismate synthase (EC 2.6.1.85), encoded by 765074.3.600_21_22.peg or 765074.3.600_21_22.peg.
- 4-amino-4-deoxychorismate => 4-Aminobenzoate + H+ + Pyruvate in the cytosol. 4-aminobenzoate synthase (EC 4.1.3.38), encoded by 765074.3.519.peg.
- 2-Amino-4-hydroxy-6-hydroxymethyl-7,8-dihydropteridine + 4-Aminobenzoate => Dihydropteroate + H2O in the cytosol. dihydropteroate synthase (EC 2.5.1.15), encoded by (HMPREF9572_RS01330 or WP_002517047.1) or WP_002516846.1.
- ATP + Dihydropteroate + L-glutamate => ADP + 7,8-Dihydrofolate + H+ + phosphate in the cytosol. dihydrofolate synthase (EC 6.3.2.12), encoded by 765074.3.1212_11_19.peg.
- 7,8-Dihydrofolate + NADP+ <=> Folate + NADPH in the cytosol. dihydrofolate reductase (EC 1.5.1.3), encoded by HMPREF9572_RS08365.
- 7,8-Dihydrofolate + H+ + NADPH <=> NADP+ + 5,6,7,8-Tetrahydrofolate in the cytosol. Dihydrofolate Reductase (EC 1.5.1.3), encoded by 765074.3.654_12.peg.
- 5-formyltetrahydrofolate(2-) + L-glutamate <=> H+ + N-Formyl-L-glutamate + 5,6,7,8-Tetrahydrofolate in the cytosol. 5-Formyltetrahydrofolate:L-glutamate N-formiminotransferase, encoded by WP_002516783.1 or HMPREF9572_RS0111680.
- ATP + L-glutamate + 5,6,7,8-Tetrahydrofolate => ADP + H+ + phosphate + Tetrahydrofolyl-[Glu](2) in the cytosol. TetrahydrofolateL-glutamate gamma-ligase (ADP-forming) (EC 6.3.2.17), encoded by 765074.3.1212_11_19.peg.
- ATP + Formate + 5,6,7,8-Tetrahydrofolate => 10-Formyltetrahydrofolate + ADP + phosphate in the cytosol. Formate-Tetrahydrofolate Ligase (EC 6.3.2.17), encoded by HMPREF9572_RS02430 or WP_032496964.1.
- 10-Formyltetrahydrofolate + ATP + 4 L-glutamate => 10-formyltetrahydrofolate-[Glu](5) + ADP + 3 H2O + H+ + phosphate in the cytosol. Folylpolyglutamate Synthetase (10Fthf) (EC 6.3.2.17), encoded by HMPREF9572_RS05780 and HMPREF9572_RS05780.
- 10-Formyltetrahydrofolate + H2O => Formate + H+ + 5,6,7,8-Tetrahydrofolate in the cytosol. formyltetrahydrofolate deformylase (EC 3.5.1.10), encoded by WP_002516034.1 or HMPREF9572_RS10530.
- 5-Formiminotetrahydrofolate + L-glutamate <=> N-Formimidoyl-L-glutamate + H+ + 5,6,7,8-Tetrahydrofolate in the cytosol. Glutamate formiminotransferase (EC 2.1.2.5) @ Glutamate formyltransferase, encoded by HMPREF9572_RS0111680 or WP_002516783.1.
- Glycine + NAD+ + 5,6,7,8-Tetrahydrofolate => CO2 + 5,10-Methylenetetrahydrofolate + NADH + Ammonium in the cytosol. Glycine Cleavage System (EC 2.1.2.10), encoded by WP_002515979.1 or HMPREF9572_RS10565.
- 5-Methyltetrahydrofolate + NADP+ <=> 2 H+ + 5,10-Methylenetetrahydrofolate + NADPH in the cytosol. methylenetetrahydrofolate reductase NADPH2 (EC 1.5.1.20), encoded by HMPREF9572_RS06180.
- 5,10-Methylenetetrahydrofolate + NADP+ <=> 5,10-Methenyltetrahydrofolate + NADPH in the cytosol. Methylenetetrahydrofolate Dehydrogenase (NADP) (EC 1.5.1.5), encoded by HMPREF9572_RS10545 and HMPREF9572_RS10545.
- 5-formyltetrahydrofolate(2-) + H+ <=> H2O + 5,10-Methenyltetrahydrofolate in the cytosol. aminomethyltransferase, encoded by HMPREF9572_RS10565 or WP_002515979.1.
- H2O + 5,10-Methenyltetrahydrofolate <=> 10-Formyltetrahydrofolate + H+ in the cytosol. Methenyltetrahydrofolate Cyclohydrolase (EC 3.5.4.9), encoded by (WP_032496964.1 or HMPREF9572_RS02430) or (HMPREF9572_RS10545 and HMPREF9572_RS10545).
- N2-Formyl-N1-(5-phospho-D-ribosyl)glycinamide + 2 H+ + 5,6,7,8-Tetrahydrofolate <=> N1-(5-Phospho-D-ribosyl)glycinamide + H2O + 5,10-Methenyltetrahydrofolate in the cytosol. rxn03005, encoded by HMPREF9572_RS10565 or WP_002515979.1.
- 2-Amino-4-hydroxy-6-hydroxymethyl-7,8-dihydropteridine diphosphate + 4-Aminobenzoate => Dihydropteroate + Diphosphate in the cytosol. dihydropteroate synthase (EC 2.5.1.15), encoded by 765074.3.2190.peg.
- 7,8-dihydroneopterin 3-triphosphate(4-) + 3 H2O => Dihydroneopterin + 2 H+ + 3 phosphate in the cytosol. alkaline phosphatase (Dihydroneopterin) (EC 3.1.3.1), encoded by WP_002515873.1 or WP_002515940.1 or WP_002513310.1 or WP_002515785.1.
- Dihydroneopterin => 2-Amino-4-hydroxy-6-hydroxymethyl-7,8-dihydropteridine + glycolaldehyde in the cytosol. dihydroneopterin aldolase (EC 4.1.2.25), encoded by 765074.3.2191_7.peg.
- 2-Amino-4-hydroxy-6-hydroxymethyl-7,8-dihydropteridine + ATP => 2-Amino-4-hydroxy-6-hydroxymethyl-7,8-dihydropteridine diphosphate + AMP + H+ in the cytosol. 2-amino-4-hydroxy-6-hydroxymethyldihydropteridine diphosphokinase (EC 2.7.6.3), encoded by 765074.3.2192.peg.
- meso-2,6-Diaminoheptanedioate + H2O + NADP+ <=> H+ + L-2-Amino-6-oxopimelate + NADPH + Ammonium in the cytosol. Meso-diaminopimelate D-dehydrogenase (EC 1.4.1.16), encoded by 765074.3.1653.peg.
- 7,8-dihydroneopterin 3-triphosphate(4-) + H2O => Dihydroneopterin monophosphate + H+ + Diphosphate in the cytosol. Dihydroneopterin triphosphate pyrophosphatase (EC 3.6.1.-), no gene assigned.
- Dihydroneopterin monophosphate + H2O => Dihydroneopterin + phosphate in the cytosol. Dihydroneopterin monophosphate dephosphorylase (EC 3.6.1.-), no gene assigned.
- 5-formyltetrahydrofolate(2-) + ATP => ADP + 5,10-Methenyltetrahydrofolate + phosphate in the cytosol. 5-Formethyltetrahydrofolate Cyclo-Ligase (EC 6.3.3.2), encoded by (HMPREF9572_RS00300 or WP_002516638.1) or HMPREF9572_RS09410.
- GTP + H2O => Formamidopyrimidine nucleoside triphosphate in the cytosol. GTP 7, 8-8, 9-Dihydrolase (EC 3.5.4.16), encoded by HMPREF9572_RS01365.
- Formamidopyrimidine nucleoside triphosphate + H2O => 2,5-Diaminopyrimidine nucleoside triphosphate + Formate + H+ in the cytosol. Formamidopyrimidine Nucleoside Triphosphate 7, 8-8, 9-Dihydrolase (EC 3.5.4.16), encoded by HMPREF9572_RS01365.
- 2,5-Diaminopyrimidine nucleoside triphosphate => 2,5-Diamino-6-(5-triphosphoryl-3,4-trihydroxy-2-oxopentyl)- amino-4-oxopyrimidine in the cytosol. GTP 7, 8-8, 9-Dihydrolase (EC 3.5.4.16), encoded by HMPREF9572_RS01365.
- 7,8-dihydroneopterin 3-triphosphate(4-) + H2O => 2,5-Diamino-6-(5-triphosphoryl-3,4-trihydroxy-2-oxopentyl)- amino-4-oxopyrimidine in the cytosol. 2-Amino-4-Hydroxy-6- (Erythro-1, 2, 3-Trihydroxypropyl) Dihydropteridine Triphosphate 7, 8-8, 9-Dihydrolase (EC 3.5.4.16), encoded by HMPREF9572_RS01365.